output_orthofinder_from_HS (PaulineGHG/aucomana): guanosine nucleotides degradation II
Organism: an organism or community that the file does not name
3 reactions and 8 genes.

1. guanine deaminase
   H+ + H2O + guanine => ammonium + xanthine  (cytosol)
   Genes: ECIAI1_3003

2. xanthine dehydrogenase
   xanthine + H2O + NAD+ <=> urate + NADH + H+  (cytosol)
   Genes: (ECIAI1_2986) or (ECIAI1_2987) or (ECIAI1_2988)

3. UDP-sugar hydrolase/5'-nucleotidase
   GMP + H2O => guanosine + phosphate  (cytosol)
   Genes: (ECIAI1_2845) or (ECIAI1_0483) or (ECIAI1_4596) or (ECIAI1_2365)

Genes: ECIAI1_3003, ECIAI1_2845, ECIAI1_0483, ECIAI1_4596, ECIAI1_2365, ECIAI1_2986, ECIAI1_2987, ECIAI1_2988